One subsystem of SRR9274623.asm1 (Gibbons-Lab/2021_microbiome_course_data), a genome-scale metabolic model of an organism or community that the file does not name: 7 reactions and 6 genes.
The model file names no subsystems; reactions are grouped by the subsystem or pathway that their identifiers have in BiGG, VMH, KEGG or MetaCyc, so a group may be only a fragment of its pathway.

reaction | equation | compartment | EC | gene rule | PMID
Allantoinase | Allantoin + H2O → Allantoate + H+ | cytosol | 3.5.2.5 | k141_13_167 or k141_24_11 | -
Carboxylic acid dissociation | CO2 + H2O ⇌ Carbonic acid | cytosol | - | k141_30_31 | -
Ureidoglycolate hydrolase | H2O + 2 H+ + (-)-Ureidoglycolate → CO2 + Glyoxylate + 2 Ammonium | cytosol | 3.5.1.116, 3.5.3.19 | - | -
Urea carboxylase | ATP + Bicarbonate + Urea ⇌ ADP + Allophanate + H+ + Phosphate | cytosol | 6.3.4.6 | - | -
Allophanate hydrolase | Allophanate + H2O + 3 H+ → 2 CO2 + 2 Ammonium | cytosol | 3.5.1.54 | k141_30_87 | -
Glutamate dehydrogenase (NAD) | L-Glutamate + H2O + Nicotinamide adenine dinucleotide ⇌ 2-Oxoglutarate + 2 H+ + Nicotinamide adenine dinucleotide - reduced + Ammonia | cytosol | 1.4.1.2, 1.4.1.3, 1.4.1.4 | k141_30_27 | -
L-glutamate ferredoxin oxidoreductase | 2-Oxoglutarate + 2 Reduced ferredoxin + L-Glutamine + 2 H+ → 2 Oxidized ferredoxin + 2 L-Glutamate | cytosol | 1.4.7.1 | k141_13_154 | -

Subsystem: Nitrogen metabolism